Pyruvate metabolism in Corynebacterium ihumii GD7
Subsystem of EMBL GEMs Corynebacterium ihumii GD7, a genome-scale metabolic model of Corynebacterium ihumii GD7. It holds 6 reactions and 7 genes.
The model file names no subsystems; reactions are grouped by the subsystem or pathway that their identifiers have in BiGG, VMH, KEGG or MetaCyc, so a group may be only a fragment of its pathway.

reaction | equation | compartment | EC | gene rule | PMID
Acetate kinase | Acetate + ATP <=> Acetyl phosphate + ADP | cytosol | 2.7.2.15 | WP_035000144.1 or WP_051106544.1 | -
Phosphotransacetylase | Acetyl-CoA + Phosphate <=> Acetyl phosphate + CoA | cytosol | 2.3.1.8 | WP_035000145.1 | -
Aldose reductase (acetol) | Acetol + H+ + NADPH => (S)-Propane-1,2-diol + NADP+ | cytosol | - | - | -
(S)-Malate:(acceptor) oxidoreductase | FAD + L-Malate => FADH2 + Oxaloacetate | cytosol | 1.1.5.4 | WP_034998678.1 | -
Pyruvate formate lyase | CoA + Pyruvate => Acetyl-CoA + Formate | cytosol | 2.3.1.54 | WP_034999038.1 or (WP_034999038.1 and WP_034999041.1) | -
Succinyl-CoA:acetate CoA transferase | Acetate + Succinyl-CoA <=> Acetyl-CoA + Succinate | cytosol | 2.8.3.18 | WP_035000030.1 | -